AGORA2 Enterococcus faecalis B3336: Exchange/demand reaction
Organism: Enterococcus faecalis B3336
180 reactions and 122 genes.

1. Demand for ATP, Cytosolic (DM_atp_c_)
   ATP + H2O -> ADP + H+ + phosphate  (cytosol)

2. DNA replication (dreplication)
   -> DNA replication  (cytosol)
   Genes: unknown gene and SQ3_RS12990 and SQ3_RS04060 and SQ3_RS06260 and SQ3_RS13350 and SQ3_RS12905 and SQ3_RS10765 and SQ3_RS04040 and unknown gene and SQ3_RS06125 and SQ3_RS13355 and SQ3_RS09240 and SQ3_RS13510 and SQ3_RS04035 and SQ3_RS13045 and (SQ3_RS07065 or SQ3_RS04070 or SQ3_RS19595) and (SQ3_RS09975 or SQ3_RS11980 or SQ3_RS11975 or SQ3_RS15820) and SQ3_RS12985 and SQ3_RS17085 and SQ3_RS18400 and SQ3_RS04055 and SQ3_RS09235 and SQ3_RS18490

3. Protein biosynthesis (pbiosynthesis)
   -> Protein biosynthesis  (cytosol)
   Genes: SQ3_RS18190 and SQ3_RS04930 and SQ3_RS16895 and SQ3_RS04840 and SQ3_RS10560 and SQ3_RS15025 and SQ3_RS04835 and SQ3_RS16865 and SQ3_RS04865 and unknown gene and SQ3_RS09610 and SQ3_RS17070 and SQ3_RS10390 and SQ3_RS04900 and SQ3_RS04860 and SQ3_RS05320 and SQ3_RS04085 and SQ3_RS16900 and SQ3_RS10135 and SQ3_RS06725 and SQ3_RS04965 and SQ3_RS18195 and SQ3_RS04880 and SQ3_RS06215 and SQ3_RS04975 and SQ3_RS04030 and SQ3_RS04855 and SQ3_RS04230 and SQ3_RS04845 and (SQ3_RS13940 or SQ3_RS08800) and SQ3_RS04935 and SQ3_RS04955 and SQ3_RS04850 and SQ3_RS14685 and (SQ3_RS03735 or SQ3_RS04485) and SQ3_RS04915 and (SQ3_RS08570 or SQ3_RS04905 or SQ3_RS06600) and SQ3_RS16940 and SQ3_RS13730 and SQ3_RS05985 and SQ3_RS04925 and SQ3_RS04810 and SQ3_RS04240 and SQ3_RS09260 and SQ3_RS18825 and SQ3_RS12480 and SQ3_RS10130 and SQ3_RS06010 and SQ3_RS10400 and (SQ3_RS18020 or SQ3_RS16305) and SQ3_RS04885 and SQ3_RS15020 and SQ3_RS04870 and SQ3_RS11455 and SQ3_RS05135 and SQ3_RS17205 and (SQ3_RS08575 or SQ3_RS10785) and SQ3_RS05110 and SQ3_RS04960 and SQ3_RS11180 and SQ3_RS04065 and SQ3_RS04910 and SQ3_RS04805 and SQ3_RS18185 and SQ3_RS04895 and SQ3_RS11185 and SQ3_RS16740 and SQ3_RS10205 and SQ3_RS09250 and (SQ3_RS08585 or SQ3_RS06605 or SQ3_RS18815 or SQ3_RS18255) and SQ3_RS09255 and SQ3_RS04890 and SQ3_RS04920 and SQ3_RS06730 and SQ3_RS04875 and SQ3_RS04075 and SQ3_RS06250

4. RNA transcription (rtranscription)
   -> RNA transcription  (cytosol)
   Genes: SQ3_RS14690 and SQ3_RS04025 and SQ3_RS11565 and unknown genes and SQ3_RS11925 and SQ3_RS06130 and SQ3_RS06760 and SQ3_RS11560 and SQ3_RS04970 and SQ3_RS13080 and SQ3_RS12910 and SQ3_RS06755

Boundary reactions, cytosol, leaves the system: 2-(Hydroxymethyl)phenol; 4-Hydroxy-benzyl alcohol; 5-deoxyribose; 5-Methylthio-D-ribose; glycolaldehyde; Hydroquinone; Sodium; teichuronic acid (GlcA + GalNac, 45 repeating unit).

Boundary reactions, cytosol, both ways: 4,5-dihydroxy-2,3-pentanedione; Produced biomass; Peptidoglycan polymer (n-1 subunits).

Boundary reactions, extracellular space, both ways: 1,5-Diaminopentane; 2-Oxobutanoate; L-dopa; 4-Aminobenzoate; 4-Amino-5-hydroxymethyl-2-methylpyrimidine; 5-Fluorouracil; 5-Methyltetrahydrofolate; 7-Aminoclonazepam; Acetate; Acetaldehyde; N-acetyl-D-glucosamine; (R)-Acetoin; Adenine; Adenosine; Adenosylcobalamin; L-alanine; L-alanyl-L-aspartate; L-alanyl-L-glutamine; L-alanyl-L-glutamate; L-alanylglycine; L-alanyl-L-histidine; L-alanyl-L-leucine; L-alanyl-L-threonine; Allantoin; 7-Amino Nitrozepam; L-arabinose; Arbutin; L-arginine; Arsenobetaine; L-asparagine; L-aspartate; Biotin; calcium(2+); Cob(I)alamin; Cob(II)alamin; Cadmium; cellobiose; L-cysteinylglycine; Chloramphenicol; Choline; Choline sulfate; Citrate; Chloride; Carbon dioxide; Co2+; L-Carnitine; cytosine; crotonobetaine; Cu2+; L-cysteine; Clonazepam; Gemcitabine; 2,2-Difluorodeoxyuridine; Dopamine; 2-deoxy-D-ribose; Ethanolamine; Ethanol; 5-Fluorocytosine; Fe2+; Fe3+; Ferrichrome; Folate; Formate; D-Fructose; D-Galactose; galactitol; D-Glucosamine; gamma-butyrobetaine; D-glucose; D-gluconate; L-glutamine; L-glutamate; Glycine; Glycyl-L-asparagine; Glycyl-L-aspartate; glycine betaine; Glycerol; Gly-Cys; Glycyl-L-glutamine; Glycyl-L-glutamate; Glycylleucine; Glycyl-L-methionine; Glycylphenylalanine; Glycylproline; Glycyl-L-tyrosine; Guanine; proton; Water; Hydrogen sulfide; Hg2+; L-histidine; Hypoxanthine; L-isoleucine; potassium; Kestose (2 fru, 1 glc inulin-type fructo-oligosaccharide); Kestopentaose (4 fru, 1 glc inulin-type fructo-oligosaccharide); Kestotetraose (3 fru, 1 glc inulin-type fructo-oligosaccharide); L-lactate; Lactulose; Lactose; L-leucine; L-lysine; L-malate; Maltose; Maltohexaose; maltotriose; D-Mannose; D-Methionine; L-methionine; L-methionyl-L-alanine; L-methionine-R-sulfoxide; L-Methionine Sulfoxide; magnesium; Mn2+; D-Mannitol; Menaquinone 7; Menaquinone 8; Sodium; Nicotinate; Nitrosochloramphenicol; Ammonium; NMN; Nitrite; Nitrate; Nitrazepam, Benzalin, Neozepam; O2; Ornithine; Lead; L-phenylalanine; Protoheme; hydrogenphosphate; (R)-Pantothenate; Diphosphate; L-proline; Putrescine; Pyridoxamine; Pyridoxal; Pyridoxine; Pyruvate; Ubiquinone-8; R406; R788 (Fostamatinib); D-ribose; Riboflavin; Salicin; D-glucitol; L-serine; sulfate; Spermidine; Succinate.

Boundary reactions, extracellular space, both ways: Sucrose; 5,6,7,8-Tetrahydrofolate; Thiamin; L-threonine; trimethylamine; Trimethylamine N-oxide; Trehalose; L-tryptophan; Tyramine; L-tyrosine; uracil; Urea; L-valine; Xanthine; Zinc.